# Cardiolipin Biosynthesis CL(i-12:0/i-21:0/a-21:0/a-25:0) (SMP0054048, PW054956)

Organism: Homo sapiens
Category: Disease

## Summary
Cardiolipin (CL) is an important component of the inner mitochondrial membrane where it constitutes about 20% of the total lipid composition. It is essential for the optimal function of numerous enzymes that are involved in mitochondrial energy metabolism. (Wikipedia) Cardiolipin biosynthesis occurs mainly in the mitochondria, but there also exists an alternative synthesis route for CDP-diacylglycerol that takes place in the endoplasmic reticulum. This second route may supplement this pathway. All membrane-localized enzymes are coloured dark green in the image. First, dihydroxyacetone phosphate (or glycerone phosphate) from glycolysis is used by the cytosolic enzyme glycerol-3-phosphate dehydrogenase [NAD(+)] to synthesize sn-glycerol 3-phosphate. Second, the mitochondrial outer membrane enzyme glycerol-3-phosphate acyltransferase esterifies an acyl-group to the sn-1 position of sn-glycerol 3-phosphate to form 1-acyl-sn-glycerol 3-phosphate (lysophosphatidic acid or LPA). Third, the enzyme 1-acyl-sn-glycerol-3-phosphate acyltransferase converts LPA into phosphatidic acid (PA or 1,2-diacyl-sn-glycerol 3-phosphate) by esterifying an acyl-group to the sn-2 position of the glycerol backbone. PA is then transferred to the inner mitochondrial membrane to continue cardiolipin synthesis. Fourth, magnesium-dependent phosphatidate cytidylyltransferase catalyzes the conversion of PA into CDP-diacylglycerol. Fifth, CDP-diacylglycerol--glycerol-3-phosphate 3-phosphatidyltransferase synthesizes phosphatidylglycerophosphate (PGP). Sixth, phosphatidylglycerophosphatase and protein-tyrosine phosphatase dephosphorylates PGP to form phosphatidylglycerol (PG). Last, cardiolipin synthase catalyzes the synthesis of cardiolipin by transferring a phosphatidyl group from a second CDP-diacylglycerol to PG. It requires a divalent metal cation cofactor. Newly synthesized cardiolipins undergo remodeling, a process carried out by the enzyme tafazzin. A mutated tafazzin gene disrupts this post-synthetic remodeling and causes Barth syndrome (BTHS), an X-linked human disease (PMID: 16973164). BTHS patients seem to lack acyl specificity and consequently, many potential cardiolipin species can exist (PMID: 16226238).

## Reactions and transport
1. NADH + Dihydroxyacetone phosphate + Hydrogen Ion => NAD + Glycerol 3-phosphate; catalyst: Glycerol-3-phosphate dehydrogenase [NAD(+)], cytoplasmic (GPD1)
2. Isododecanoyl-CoA + Glycerol 3-phosphate => Coenzyme A + LPA(i-12:0/0:0); catalyst: Glycerol-3-phosphate acyltransferase 1, mitochondrial (GPAM)
3. LPA(i-12:0/0:0) + Isoheneicosanoyl-CoA => Coenzyme A + PA(i-12:0/i-21:0); catalyst: 1-acyl-sn-glycerol-3-phosphate acyltransferase epsilon (AGPAT5)
4. Cytidine triphosphate + PA(i-12:0/i-21:0) => CDP-DG(i-12:0/i-21:0) + Pyrophosphate; catalyst: Phosphatidate cytidylyltransferase 2 (CDS2); EC 2.7.7.41
5. CDP-DG(i-12:0/i-21:0) + Glycerol 3-phosphate => Cytidine monophosphate + PGP(i-12:0/i-21:0); catalyst: CDP-diacylglycerol--glycerol-3-phosphate 3-phosphatidyltransferase, mitochondrial (PGS1); EC 2.7.8.5
6. Water + PGP(i-12:0/i-21:0) => Phosphate + PG(i-12:0/i-21:0); catalyst: Phosphatidylglycerophosphatase and protein-tyrosine phosphatase 1 (PTPMT1)
7. CDP-DG(a-21:0/a-25:0) + PG(i-12:0/i-21:0) => Cytidine monophosphate + CL(i-12:0/i-21:0/a-21:0/a-25:0); catalyst: Cardiolipin synthase (CRLS1)

## Linked pathways
Glycolysis via Dihydroxyacetone phosphate

## Proteins
Phosphatidate cytidylyltransferase 2 (CDS2, O95674); Cardiolipin synthase (CRLS1, Q9UJA2); CDP-diacylglycerol--glycerol-3-phosphate 3-phosphatidyltransferase, mitochondrial (PGS1, Q32NB8); Glycerol-3-phosphate acyltransferase 1, mitochondrial (GPAM, Q9HCL2); Glycerol-3-phosphate dehydrogenase [NAD(+)], cytoplasmic (GPD1, P21695); Phosphatidylglycerophosphatase and protein-tyrosine phosphatase 1 (PTPMT1, Q8WUK0); 1-acyl-sn-glycerol-3-phosphate acyltransferase epsilon (AGPAT5, Q9NUQ2)

## Metabolites
CDP-DG(a-21:0/a-25:0); CDP-DG(i-12:0/i-21:0); CL(i-12:0/i-21:0/a-21:0/a-25:0); Coenzyme A; Cytidine monophosphate; Cytidine triphosphate; Dihydroxyacetone phosphate; Glycerol 3-phosphate; Hydrogen Ion; Isododecanoyl-CoA; Isoheneicosanoyl-CoA; LPA(i-12:0/0:0); NAD; NADH; PA(i-12:0/i-21:0); PG(i-12:0/i-21:0); PGP(i-12:0/i-21:0); Phosphate; Pyrophosphate; Water

## References
PMID 16678169, PMID 21173190, PMID 22409430, PMID 18238778, PMID 16460752, PMID 24549054, PMID 7772607, PMID 14702039, PMID 17974005